Fatty acid oxidation in Staphylococcus aureus subsp aureus 21209
Subsystem of AGORA2 Staphylococcus aureus subsp aureus 21209, a genome-scale metabolic model of Staphylococcus aureus subsp aureus 21209, version 2.01. It holds 9 reactions and 8 genes.

reaction | equation | compartment | EC | gene rule | PMID
acetyl-CoA C-acyltransferase (butanoyl-CoA) (r) | Acetyl-CoA + Butanoyl-CoA <-> 3-Oxohexanoyl-CoA + CoA | cytosol | 2.3.1.16 | (SA21209_RS08050 or SA21209_RS09585 or SA21209_RS05725) or (SA21209_RS05725 or SA21209_RS08050) | -
acetyl-CoA C-acyltransferase (hexanoyl-CoA) (r) | Acetyl-CoA + Hexanoyl-CoA (n-C6:0CoA) <-> 3-Oxooctanoyl-CoA + CoA | cytosol | 2.3.1.16 | SA21209_RS05725 or SA21209_RS08050 or SA21209_RS09585 | -
acetyl-CoA C-acyltransferase (octanoyl-CoA) (r) | Acetyl-CoA + Octanoyl-CoA (n-C8:0CoA) <-> 3-Oxodecanoyl-CoA + CoA | cytosol | 2.3.1.16 | SA21209_RS05725 or SA21209_RS08050 or SA21209_RS09585 | -
acetyl-CoA C-acyltransferase (decanoyl-CoA) (r) | Acetyl-CoA + Decanoyl-CoA (n-C10:0CoA) <-> 3-Oxododecanoyl-CoA + CoA | cytosol | 2.3.1.16 | SA21209_RS08050 or SA21209_RS09585 or SA21209_RS05725 | -
acetyl-CoA C-acyltransferase (dodecanoyl-CoA) (r) | Acetyl-CoA + Dodecanoyl-CoA (n-C12:0CoA) <-> 3-Oxotetradecanoyl-CoA + CoA | cytosol | 2.3.1.16 | SA21209_RS09585 or SA21209_RS08050 or SA21209_RS05725 | -
acetyl-CoA C-acyltransferase (tetradecanoyl-CoA) (r) | Acetyl-CoA + Tetradecanoyl-CoA (n-C14:0CoA) <-> 3-oxopalmitoyl-CoA(4-) + CoA | cytosol | 2.3.1.16 | SA21209_RS05725 or SA21209_RS08050 or SA21209_RS09585 | -
Acetyl Coenzyme A Carboxylase | Acetyl-CoA + ATP + Bicarbonate -> ADP + H+ + Malonyl-CoA + phosphate | cytosol | 6.4.1.2 | SA21209_RS10070 or SA21209_RS10075 | -
Malonyl Coenzyme A-Acp Transacylase | acyl carrier protein + Malonyl-CoA <-> CoA + Malonyl-[acyl-carrier protein] | cytosol | 2.3.1.85 | SA21209_RS14005 | -
Acetyl Coenzyme A Acp Transacylase | acyl carrier protein + Acetyl-CoA <-> Acetyl-ACP + CoA | cytosol | 2.3.1.38 | SA21209_RS05385 and SA21209_RS05380 | -

Genes: SA21209_RS08050, SA21209_RS09585, SA21209_RS05725, SA21209_RS10070, SA21209_RS10075, SA21209_RS05385, SA21209_RS05380, SA21209_RS14005